One subsystem of SRR9220487.asm1 (Gibbons-Lab/2021_microbiome_course_data), a genome-scale metabolic model of an organism or community that the file does not name: 401 reactions and 333 genes (part 1 of 3).
The model file names no subsystems; reactions are grouped by the subsystem or pathway that their identifiers have in BiGG, VMH, KEGG or MetaCyc, so a group may be only a fragment of its pathway.

reaction | equation | compartment | EC | gene rule | PMID
1,2 diacylglycerol transport via flipping (periplasm to cytoplasm, n-C14:0) | 1,2-Diacyl-sn-glycerol (ditetradecanoyl, n-C14:0) [periplasm] => 1,2-Diacyl-sn-glycerol (ditetradecanoyl, n-C14:0) [cytosol] | several | - | - | -
1,2 diacylglycerol transport via flipping (periplasm to cytoplasm, n-C16:0) | 1,2-Diacyl-sn-glycerol (dihexadecanoyl, n-C16:0) [periplasm] => 1,2-Diacyl-sn-glycerol (dihexadecanoyl, n-C16:0) [cytosol] | several | - | - | -
1,2 diacylglycerol transport via flipping (periplasm to cytoplasm, n-C18:0) | 1,2-Diacyl-sn-glycerol (dioctadecanoyl, n-C18:0) [periplasm] => 1,2-Diacyl-sn-glycerol (dioctadecanoyl, n-C18:0) [cytosol] | several | - | - | -
1,2 diacylglycerol transport via flipping (periplasm to cytoplasm, n-C18:1) | 1,2-Diacyl-sn-glycerol (dioctadec-11-enoyl, n-C18:1) [periplasm] => 1,2-Diacyl-sn-glycerol (dioctadec-11-enoyl, n-C18:1) [cytosol] | several | - | - | -
(R)-Propane-1,2-diol facilitated transport (periplasm) | (R)-Propane-1,2-diol [periplasm] <=> (R)-Propane-1,2-diol [cytosol] | several | - | k141_32_87 | -
(S)-Propane-1,2-diol facilitated transport (periplasm) | (S)-Propane-1,2-diol [periplasm] <=> (S)-Propane-1,2-diol [cytosol] | several | - | k141_32_87 | -
1,4-alpha-D-glucan transport via ABC system (periplasm) | 1,4-alpha-D-glucan [periplasm] + ATP [cytosol] + H2O [cytosol] => 1,4-alpha-D-glucan [cytosol] + ADP [cytosol] + H+ [cytosol] + Phosphate [cytosol] | several | - | k141_107_103 and k141_107_104 and k141_107_105 and k141_107_106 | -
2,3-diaminopropionate transport in via proton symport | 2,3-diaminopropionate [periplasm] + H+ [periplasm] => 2,3-diaminopropionate [cytosol] + H+ [cytosol] | several | - | - | -
2 5 diketo D gluconate transport via proton symport  reversible  periplasm | 2,5-diketo-D-gluconate [periplasm] + H+ [periplasm] => 2,5-diketo-D-gluconate [cytosol] + H+ [cytosol] | several | - | - | -
2-Acyl-sn-glycero-3-phosphatidate (n-C12:0) transporter via facilitated diffusion (periplasm) | 2-dodecanoyl-sn-glycerol 3-phosphate [periplasm] => 2-dodecanoyl-sn-glycerol 3-phosphate [cytosol] | several | - | k141_153_175 | -
2-Acyl-sn-glycero-3-phosphatidate (n-C14:1) transporter via facilitated diffusion (periplasm) | 2-tetradec-7-enoyl-sn-glycerol 3-phosphate [periplasm] => 2-tetradec-7-enoyl-sn-glycerol 3-phosphate [cytosol] | several | - | k141_153_175 | -
2-Acyl-sn-glycero-3-phosphatidate (n-C16:1) transporter via facilitated diffusion (periplasm) | 2-hexadec-9-enoyl-sn-glycerol 3-phosphate [periplasm] => 2-hexadec-9-enoyl-sn-glycerol 3-phosphate [cytosol] | several | - | k141_153_175 | -
2-Acyl-sn-glycero-3-phosphoethanolamine (n-C12:0) transporter via facilitated diffusion (periplasm) | 2-Acyl-sn-glycero-3-phosphoethanolamine (n-C12:0) [periplasm] => 2-Acyl-sn-glycero-3-phosphoethanolamine (n-C12:0) [cytosol] | several | - | k141_153_175 | -
2-Acyl-sn-glycero-3-phosphoethanolamine (n-C14:0) transporter via facilitated diffusion (periplasm) | 2-Acyl-sn-glycero-3-phosphoethanolamine (n-C14:0) [periplasm] => 2-Acyl-sn-glycero-3-phosphoethanolamine (n-C14:0) [cytosol] | several | - | k141_153_175 | -
2-Acyl-sn-glycero-3-phosphoethanolamine (n-C14:1) transporter via facilitated diffusion (periplasm) | 2-Acyl-sn-glycero-3-phosphoethanolamine (n-C14:1) [periplasm] => 2-Acyl-sn-glycero-3-phosphoethanolamine (n-C14:1) [cytosol] | several | - | k141_153_175 | -
2-Acyl-sn-glycero-3-phosphoethanolamine (n-C16:0) transporter via facilitated diffusion (periplasm) | 2-Acyl-sn-glycero-3-phosphoethanolamine (n-C16:0) [periplasm] => 2-Acyl-sn-glycero-3-phosphoethanolamine (n-C16:0) [cytosol] | several | - | k141_153_175 | -
2-Acyl-sn-glycero-3-phosphoethanolamine (n-C16:1) transporter via facilitated diffusion (periplasm) | 2-Acyl-sn-glycero-3-phosphoethanolamine (n-C16:1) [periplasm] => 2-Acyl-sn-glycero-3-phosphoethanolamine (n-C16:1) [cytosol] | several | - | k141_153_175 | -
2-Acyl-sn-glycero-3-phosphoethanolamine (n-C18:0) transporter via facilitated diffusion (periplasm) | 2-Acyl-sn-glycero-3-phosphoethanolamine (n-C18:0) [periplasm] => 2-Acyl-sn-glycero-3-phosphoethanolamine (n-C18:0) [cytosol] | several | - | k141_153_175 | -
2-Acyl-sn-glycero-3-phosphoethanolamine (n-C18:1) transporter via facilitated diffusion (periplasm) | 2-Acyl-sn-glycero-3-phosphoethanolamine (n-C18:1) [periplasm] => 2-Acyl-sn-glycero-3-phosphoethanolamine (n-C18:1) [cytosol] | several | - | k141_153_175 | -
2-Acyl-sn-glycero-3-phosphoglycerol (n-C12:0) transporter via facilitated diffusion (periplasm) | 2-Acyl-sn-glycero-3-phosphoglycerol (n-C12:0) [periplasm] => 2-Acyl-sn-glycero-3-phosphoglycerol (n-C12:0) [cytosol] | several | - | k141_153_175 | -
2-Acyl-sn-glycero-3-phosphoglycerol (n-C14:0) transporter via facilitated diffusion (periplasm) | 2-Acyl-sn-glycero-3-phosphoglycerol (n-C14:0) [periplasm] => 2-Acyl-sn-glycero-3-phosphoglycerol (n-C14:0) [cytosol] | several | - | k141_153_175 | -
2-Acyl-sn-glycero-3-phosphoglycerol (n-C14:1) transporter via facilitated diffusion (periplasm) | 2-Acyl-sn-glycero-3-phosphoglycerol (n-C14:1) [periplasm] => 2-Acyl-sn-glycero-3-phosphoglycerol (n-C14:1) [cytosol] | several | - | k141_153_175 | -
2-Acyl-sn-glycero-3-phosphoglycerol (n-C16:0) transporter via facilitated diffusion (periplasm) | 2-Acyl-sn-glycero-3-phosphoglycerol (n-C16:0) [periplasm] => 2-Acyl-sn-glycero-3-phosphoglycerol (n-C16:0) [cytosol] | several | - | k141_153_175 | -
2-Acyl-sn-glycero-3-phosphoglycerol (n-C16:1) transporter via facilitated diffusion (periplasm) | 2-Acyl-sn-glycero-3-phosphoglycerol (n-C16:1) [periplasm] => 2-Acyl-sn-glycero-3-phosphoglycerol (n-C16:1) [cytosol] | several | - | k141_153_175 | -
2-Acyl-sn-glycero-3-phosphoglycerol (n-C18:0) transporter via facilitated diffusion (periplasm) | 2-Acyl-sn-glycero-3-phosphoglycerol (n-C18:0) [periplasm] => 2-Acyl-sn-glycero-3-phosphoglycerol (n-C18:0) [cytosol] | several | - | k141_153_175 | -
2-Acyl-sn-glycero-3-phosphoglycerol (n-C18:1) transporter via facilitated diffusion (periplasm) | 2-Acyl-sn-glycero-3-phosphoglycerol (n-C18:1) [periplasm] => 2-Acyl-sn-glycero-3-phosphoglycerol (n-C18:1) [cytosol] | several | - | k141_153_175 | -
2 ketogluconate transporter | 2-Dehydro-D-gluconate [periplasm] + H+ [periplasm] => 2-Dehydro-D-gluconate [cytosol] + H+ [cytosol] | several | - | k141_79_34 | -
D Glycerate 2 phosphate phosphate antiporter periplasm | D-Glycerate 2-phosphate [periplasm] + Phosphate [cytosol] => D-Glycerate 2-phosphate [cytosol] + Phosphate [periplasm] | several | - | k141_23_12 | -
H+/Isovalerate symport (periplasm) | 3-Methylbutanoic acid [periplasm] + H+ [periplasm] => 3-Methylbutanoic acid [cytosol] + H+ [cytosol] | several | - | k141_107_71 | -
Na+/Isovalerate symport (periplasm) | 3-Methylbutanoic acid [periplasm] + Sodium [periplasm] => 3-Methylbutanoic acid [cytosol] + Sodium [cytosol] | several | - | k141_107_71 | -
3OXOADPt LPAREN pp RPAREN | 3-Oxoadipate [periplasm] + H+ [periplasm] => 3-Oxoadipate [cytosol] + H+ [cytosol] | several | - | k141_110_47 | -
3 Phospho D glycerate phosphate antiporter periplasm | 3-Phospho-D-glycerate [periplasm] + Phosphate [cytosol] => 3-Phospho-D-glycerate [cytosol] + Phosphate [periplasm] | several | - | k141_23_12 | -
P-aminobenzoyl glutamate:H+ symporter | 4-aminobenzoyl-glutamate [periplasm] + H+ [periplasm] => 4-aminobenzoyl-glutamate [cytosol] + H+ [cytosol] | several | - | k141_120_38 | -
4 hydroxyphenylacetate transport in via proton symport periplasm | 4-Hydroxyphenylacetate [periplasm] + H+ [periplasm] => 4-Hydroxyphenylacetate [cytosol] + H+ [cytosol] | several | - | k141_24_70 | -
4 hydroxyphenylacetate transport in via proton symport periplasm | 4 Hydroxyphenylacetic acid C8H8O3 [periplasm] + H+ [periplasm] => 4 Hydroxyphenylacetic acid C8H8O3 [cytosol] + H+ [cytosol] | several | - | k141_24_70 | -
4-hydroxy-L-threonine transport | 4-Hydroxy-L-threonine [periplasm] + H+ [periplasm] => 4-Hydroxy-L-threonine [cytosol] + H+ [cytosol] | several | - | k141_33_148 | -
5-Dehydro-D-gluconate transport via proton symport, reversible (periplasm) | 5-Dehydro-D-gluconate [periplasm] + H+ [periplasm] => 5-Dehydro-D-gluconate [cytosol] + H+ [cytosol] | several | - | k141_53_73 | -
5-Methylthio-D-ribose transport via proton symport (periplasm) | 5-Methylthio-D-ribose [periplasm] + H+ [periplasm] => 5-Methylthio-D-ribose [cytosol] + H+ [cytosol] | several | - | - | -
Acetoacetate transport via proton symport  (periplasm) | Acetoacetate [periplasm] + H+ [periplasm] => Acetoacetate [cytosol] + H+ [cytosol] | several | - | k141_109_173 | -
Acetaldehyde reversible transport (periplasm) | Acetaldehyde [periplasm] <=> Acetaldehyde [cytosol] | several | - | none (spontaneous) | -
N-acetylneuraminate proton symport (periplasm) | N-Acetylneuraminate [periplasm] + H+ [periplasm] => N-Acetylneuraminate [cytosol] + H+ [cytosol] | several | - | k141_33_245 | -
Cisaconitate transport periplasm | Cis-Aconitate [periplasm] => Cis-Aconitate [cytosol] | several | - | - | -
O-Acetyl-L-serine export via facilitated transport | O-Acetyl-L-serine [cytosol] => O-Acetyl-L-serine [periplasm] | several | - | k141_110_37 or k141_91_147 | -
Acetate reversible transport via proton symport (periplasm) | Acetate [periplasm] + H+ [periplasm] => Acetate [cytosol] + H+ [cytosol] | several | - | k141_107_71 or k141_51_126 | -
Na+/Acetate symport (periplasm) | Acetate [periplasm] + Sodium [periplasm] => Acetate [cytosol] + Sodium [cytosol] | several | - | k141_107_71 | -
Acetate transport in via proton symport | Acetate [periplasm] + 2 H+ [periplasm] => Acetate [cytosol] + 2 H+ [cytosol] | several | - | k141_123_70 | -
Adenine transport via proton symport (reversible) (periplasm) | Adenine [periplasm] + H+ [periplasm] => Adenine [cytosol] + H+ [cytosol] | several | - | k141_124_19 or k141_79_57 or k141_79_6 | -
Adenosine transport in via proton symport (periplasm) | Adenosine [periplasm] + H+ [periplasm] => Adenosine [cytosol] + H+ [cytosol] | several | - | k141_146_4 or k141_45_6 | -
AEP transport via ABC system periplasm | 2-Aminoethylphosphonate [periplasm] + ATP [cytosol] + H2O [cytosol] => 2-Aminoethylphosphonate [cytosol] + ADP [cytosol] + H+ [cytosol] + Phosphate [cytosol] | several | - | k141_122_18 or (k141_51_72 and k141_99_75) or (k141_107_37 and k141_107_38 and k141_107_39) | -
Aminoimidazole riboside facilitated transport periplasm | Aminoimidazole-riboside [periplasm] <=> Aminoimidazole-riboside [cytosol] | several | - | - | -
2-oxoglutarate reversible transport via symport (periplasm) | 2-Oxoglutarate [periplasm] + H+ [periplasm] => 2-Oxoglutarate [cytosol] + H+ [cytosol] | several | - | k141_110_47 | -
D-alanyl-D-alanine (DalaDala) transport via ABC system (periplasm) | D-Alanyl-D-alanine [periplasm] + ATP [cytosol] + H2O [cytosol] => ADP [cytosol] + D-Alanyl-D-alanine [cytosol] + H+ [cytosol] + Phosphate [cytosol] | several | - | (k141_14_10 and k141_14_12 and k141_14_8 and k141_14_9) or (k141_123_51 and k141_123_52 and k141_123_53 and k141_123_54 and k141_123_55) or (k141_14_10 and k141_14_11 and k141_14_12 and k141_14_8 and k141_14_9) | -
Allantoin transport in via proton symport (periplasm) | Allantoin [periplasm] + H+ [periplasm] => Allantoin [cytosol] + H+ [cytosol] | several | - | k141_90_12 | -
D-allose transport via ABC system (periplasm) | D-Allose [periplasm] + ATP [cytosol] + H2O [cytosol] => ADP [cytosol] + D-Allose [cytosol] + H+ [cytosol] + Phosphate [cytosol] | several | - | k141_109_100 and k141_79_89 and k141_79_90 | -
Ampicilin transport  periplasm | Ampicillin [periplasm] => Ampicillin [cytosol] | several | - | - | -
L-asparagine reversible transport via proton symport (periplasm) | L-Asparagine [periplasm] + H+ [periplasm] => L-Asparagine [cytosol] + H+ [cytosol] | several | - | k141_44_4 | -
Arsenite efflux via ATP hydrolysis (periplasm) | Arsenite [cytosol] + ATP [cytosol] + H2O [cytosol] => ADP [cytosol] + Arsenite [periplasm] + H+ [cytosol] + Phosphate [cytosol] | several | 3.6.3.16 | k141_155_27 | -
Arsenate reversible transport via symport (periplasm) | Arsenate [periplasm] + H+ [periplasm] => Arsenate [cytosol] + H+ [cytosol] | several | - | k141_155_37 or k141_33_22 | -
L-aspartate transport via ABC system (periplasm) | L-Aspartate [periplasm] + ATP [cytosol] + H2O [cytosol] => ADP [cytosol] + L-Aspartate [cytosol] + H+ [cytosol] + Phosphate [cytosol] | several | 3.6.3.21 | (k141_137_87 and k141_137_88 and k141_137_89 and k141_137_90) or (k141_33_287 and k141_33_288 and k141_33_289 and k141_33_290) | -
L-aspartate uptake via facillitated diffusion | L-Aspartate [periplasm] <=> L-Aspartate [cytosol] | several | - | k141_152_67 | -
Succinate:aspartate antiporter (periplasm) | L-Aspartate [periplasm] + Succinate [cytosol] <=> L-Aspartate [cytosol] + Succinate [periplasm] | several | - | k141_107_18 or k141_137_64 or k141_24_243 | -
Succinate transport via diffusion in (periplasm) | Succinate [periplasm] <=> Succinate [cytosol] | several | - | k141_152_67 | -
Citrate transport via succinate antiport (periplasm) | Citrate [periplasm] + Succinate [cytosol] => Citrate [cytosol] + Succinate [periplasm] | several | - | k141_137_55 | -
Succinate transport via proton symport (2 H) (periplasm) | 2 H+ [periplasm] + Succinate [periplasm] => 2 H+ [cytosol] + Succinate [cytosol] | several | - | k141_123_70 or k141_51_126 | -
Succinate:fumarate antiporter (periplasm) | Fumarate [periplasm] + Succinate [cytosol] <=> Fumarate [cytosol] + Succinate [periplasm] | several | - | k141_107_18 or k141_137_64 or k141_24_243 | -
Fumarate transport via diffusion in (periplasm) | Fumarate [periplasm] <=> Fumarate [cytosol] | several | - | k141_152_67 | -
Succintate transport via proton symport (3 H) (periplasm) | 3 H+ [periplasm] + Succinate [periplasm] => 3 H+ [cytosol] + Succinate [cytosol] | several | - | k141_107_18 or k141_24_243 | -
Succinate:malate antiporter (periplasm) | L-Malate [periplasm] + Succinate [cytosol] <=> L-Malate [cytosol] + Succinate [periplasm] | several | - | k141_107_18 or k141_137_64 or k141_24_243 | -
Succinate:D-tartrate antiporter (periplasm) | Succinate [cytosol] + D-tartrate [periplasm] <=> Succinate [periplasm] + D-tartrate [cytosol] | several | - | k141_107_18 | -
Tartrate/succinate antiporter (periplasm) | Succinate [cytosol] + L-tartrate [periplasm] <=> Succinate [periplasm] + L-tartrate [cytosol] | several | - | k141_33_96 | -
Aspartate transport via proton symport (2 H) (periplasm) | L-Aspartate [periplasm] + 2 H+ [periplasm] => L-Aspartate [cytosol] + 2 H+ [cytosol] | several | - | k141_123_70 | -
L-asparate transport via proton symport (3 H) (periplasm) | L-Aspartate [periplasm] + 3 H+ [periplasm] => L-Aspartate [cytosol] + 3 H+ [cytosol] | several | - | k141_107_18 or k141_24_243 | -
L-aspartate transport in via proton symport (periplasm) | L-Aspartate [periplasm] + H+ [periplasm] => L-Aspartate [cytosol] + H+ [cytosol] | several | - | k141_107_61 | -
Beta-alanine transport in via proton symport (periplasm) | Beta-Alanine [periplasm] + H+ [periplasm] => Beta-Alanine [cytosol] + H+ [cytosol] | several | - | k141_153_9 or k141_24_176 or k141_94_31 | -
Butanesulfonate transport via ABC system (periplasm) | ATP [cytosol] + Butanesulfonate [periplasm] + H2O [cytosol] => ADP [cytosol] + Butanesulfonate [cytosol] + H+ [cytosol] + Phosphate [cytosol] | several | - | k141_25_92 or k141_2_6 or (k141_25_92 and k141_25_95) or (k141_25_94 and k141_2_6) or (k141_25_92 and k141_25_94 and k141_25_95) or (k141_2_5 and k141_2_6 and k141_2_7) | -
Butyrate transport via proton symport, reversible (periplasm) | Butyrate (n-C4:0) [periplasm] + H+ [periplasm] => Butyrate (n-C4:0) [cytosol] + H+ [cytosol] | several | - | k141_107_71 or k141_109_173 | -
Butyrate transport via sodium symport (periplasm) | Butyrate (n-C4:0) [periplasm] + Sodium [periplasm] => Butyrate (n-C4:0) [cytosol] + Sodium [cytosol] | several | - | k141_107_71 | -
Benzoate transport in via proton symport (periplasm) | Benzoate [periplasm] + H+ [periplasm] => Benzoate [cytosol] + H+ [cytosol] | several | - | k141_2_15 | -
Benzoate transport in via proton symport  2H | Benzoate [periplasm] + 2 H+ [periplasm] => Benzoate [cytosol] + 2 H+ [cytosol] | several | - | k141_123_70 | -
Calcium transport via ABC system (periplasm) | ATP [cytosol] + Calcium [periplasm] + H2O [cytosol] => ADP [cytosol] + Calcium [cytosol] + H+ [cytosol] + Phosphate [cytosol] | several | 3.6.3.8 | k141_24_142 | -
L-Cysteinylglycine (Cys-Gly) transport via ABC system (periplasm) | ATP [cytosol] + Cys Gly [periplasm] + H2O [cytosol] => ADP [cytosol] + Cys Gly [cytosol] + H+ [cytosol] + Phosphate [cytosol] | several | - | k141_123_51 and k141_123_52 and k141_123_53 and k141_123_54 and k141_123_55 | -
Citrate proton symport periplasm | Citrate [periplasm] + H+ [periplasm] => Citrate [cytosol] + H+ [cytosol] | several | - | k141_110_47 or k141_32_69 | -
Chloramphenicol transport via diffusion  periplasm to cytosol | Chloramphenicol [periplasm] => Chloramphenicol [cytosol] | several | - | - | -
CO2 transporter via diffusion (periplasm) | CO2 [periplasm] <=> CO2 [cytosol] | several | - | none (spontaneous) | -
Coprogen transport via ABC system (periplasm) | ATP [cytosol] + Coprogen [periplasm] + H2O [cytosol] => ADP [cytosol] + Coprogen [cytosol] + H+ [cytosol] + Phosphate [cytosol] | several | - | k141_114_12 and k141_114_13 and k141_114_14 | -
Creatine transport via proton symport  reversible  periplasm | Creatine cytosol [periplasm] + H+ [periplasm] => Creatine cytosol [cytosol] + H+ [cytosol] | several | - | k141_107_32 | -
L-carnitine transport via ABC system (periplasm) | ATP [cytosol] + L-Carnitine [periplasm] + H2O [cytosol] => ADP [cytosol] + L-Carnitine [cytosol] + H+ [cytosol] + Phosphate [cytosol] | several | - | (k141_109_74 and k141_109_75) or (k141_153_23 and k141_153_24) or (k141_153_23 and k141_153_24 and k141_153_25) | -
L-carnitine outward transport (H+ antiport) | L-Carnitine [periplasm] + H+ [periplasm] => L-Carnitine [cytosol] + H+ [cytosol] | several | - | k141_107_32 | -
Carnitine/butyrobetaine antiporter (periplasm) | L-Carnitine [periplasm] + Gamma-butyrobetaine [cytosol] => L-Carnitine [cytosol] + Gamma-butyrobetaine [periplasm] | several | - | k141_51_96 | -
Cytosine transport in via proton symport (periplasm) | Cytosine [periplasm] + H+ [periplasm] => Cytosine [cytosol] + H+ [cytosol] | several | - | k141_2_32 | -
Crotonobetaine transport via ABC system (periplasm) | ATP [cytosol] + Crotonobetaine [periplasm] + H2O [cytosol] => ADP [cytosol] + Crotonobetaine [cytosol] + H+ [cytosol] + Phosphate [cytosol] | several | - | k141_153_23 and k141_153_24 and k141_153_25 | -
Cronobetaine outward transport (H+ antiport) | Crotonobetaine [periplasm] + H+ [periplasm] <=> Crotonobetaine [cytosol] + H+ [cytosol] | several | - | k141_107_32 | -
Copper transport via ABC system (periplasm) | ATP [cytosol] + Copper [periplasm] + H2O [cytosol] => ADP [cytosol] + Copper [cytosol] + H+ [cytosol] + Phosphate [cytosol] | several | 3.6.3.4 | k141_121_17 or (k141_149_38 and k141_57_6) | -
Cyanate transport via proton symport  periplasm | Hydrogen cyanide [periplasm] + H+ [periplasm] => Hydrogen cyanide [cytosol] + H+ [cytosol] | several | - | k141_149_110 or k141_2_27 | -
Cyanate transport via proton symport (periplasm) | Cyanate [periplasm] + H+ [periplasm] => Cyanate [cytosol] + H+ [cytosol] | several | - | k141_2_27 | -
D-cysteine uptake via ABC system (periplasm) | ATP [cytosol] + D-Cysteine [periplasm] + H2O [cytosol] => ADP [cytosol] + D-Cysteine [cytosol] + H+ [cytosol] + Phosphate [cytosol] | several | - | - | -
Cytidine transport in via proton symport (periplasm) | Cytidine [periplasm] + H+ [periplasm] => Cytidine [cytosol] + H+ [cytosol] | several | - | k141_146_4 or k141_45_6 | -
Co transport via diffusion (periplasm to cytosol) | Carbon monoxide [periplasm] <=> Carbon monoxide [cytosol] | several | - | none (spontaneous) | -
Deoxyadenosine transport in via proton symport (periplasm) | Deoxyadenosine [periplasm] + H+ [periplasm] => Deoxyadenosine [cytosol] + H+ [cytosol] | several | - | k141_146_4 or k141_45_6 | -
D-alanine transport via ABC peptide transporter | D-Alanine [periplasm] + ATP [cytosol] + H2O [cytosol] => ADP [cytosol] + D-Alanine [cytosol] + H+ [cytosol] + Phosphate [cytosol] | several | - | k141_53_23 and k141_53_26 and k141_53_27 and k141_53_28 and k141_53_29 | -
D-alanine transport in via proton symport (periplasm) | D-Alanine [periplasm] + H+ [periplasm] => D-Alanine [cytosol] + H+ [cytosol] | several | - | k141_24_176 or k141_94_31 | -
M-diaminopimelic acid ABC transport (periplasm) | Meso-2,6-Diaminoheptanedioate [periplasm] + ATP [cytosol] + H2O [cytosol] => Meso-2,6-Diaminoheptanedioate [cytosol] + ADP [cytosol] + H+ [cytosol] + Phosphate [cytosol] | several | - | k141_32_17 | -
Deoxycytidine transport in via proton symport (periplasm) | Deoxycytidine [periplasm] + H+ [periplasm] => Deoxycytidine [cytosol] + H+ [cytosol] | several | - | k141_146_4 or k141_45_6 | -
2-dehydro-3-deoxy-D-gluconate transport via proton symport, reversible (periplasm) | 2-Dehydro-3-deoxy-D-gluconate [periplasm] + H+ [periplasm] => 2-Dehydro-3-deoxy-D-gluconate [cytosol] + H+ [cytosol] | several | - | k141_74_61 | -
Deoxyguanosine transport in via proton symport (periplasm) | Deoxyguanosine [periplasm] + H+ [periplasm] => Deoxyguanosine [cytosol] + H+ [cytosol] | several | - | k141_146_4 | -
Dihydroxyacetone transport via facilitated diffusion (periplasm) | Dihydroxyacetone [periplasm] <=> Dihydroxyacetone [cytosol] | several | - | - | -
Deoxyinosine transport in via proton symport (periplasm) | Deoxyinosine [periplasm] + H+ [periplasm] => Deoxyinosine [cytosol] + H+ [cytosol] | several | - | k141_146_4 | -
Deoxy D ribose transport via proton symport periplasm | Deoxyribose [periplasm] + H+ [periplasm] => Deoxyribose [cytosol] + H+ [cytosol] | several | - | k141_153_143 | -
D-serine transport in via proton symport (periplasm) | H+ [periplasm] + D-Serine [periplasm] => H+ [cytosol] + D-Serine [cytosol] | several | - | k141_24_176 or k141_94_31 | -
Deoxyuridine transport in via proton symport (periplasm) | Deoxyuridine [periplasm] + H+ [periplasm] => Deoxyuridine [cytosol] + H+ [cytosol] | several | - | k141_146_4 or k141_45_6 | -
1-deoxy-d-xyluose transport | 1-deoxy-D-xylulose [periplasm] + H+ [periplasm] => 1-deoxy-D-xylulose [cytosol] + H+ [cytosol] | several | - | - | -
D-lactate transport via proton symport (periplasm) | H+ [periplasm] + D-Lactate [periplasm] => H+ [cytosol] + D-Lactate [cytosol] | several | - | k141_124_68 or k141_33_2 | -
Ethanolamine transport in via proton symport | Ethanolamine [periplasm] + H+ [periplasm] => Ethanolamine [cytosol] + H+ [cytosol] | several | - | k141_122_39 | -
Ethanesulfonate transport via ABC system (periplasm) | ATP [cytosol] + Ethanesulfonate [periplasm] + H2O [cytosol] => ADP [cytosol] + Ethanesulfonate [cytosol] + H+ [cytosol] + Phosphate [cytosol] | several | - | k141_25_92 or k141_2_6 or (k141_25_92 and k141_25_95) or (k141_25_94 and k141_2_6) or (k141_25_92 and k141_25_94 and k141_25_95) or (k141_2_5 and k141_2_6 and k141_2_7) | -
Ethanol reversible transport via diffusion (periplasm) | Ethanol [periplasm] <=> Ethanol [cytosol] | several | - | none (spontaneous) | -
Fructose-6-phosphate transport via phosphate antiport (periplasm) | D-Fructose 6-phosphate [periplasm] + 2 Phosphate [cytosol] => D-Fructose 6-phosphate [cytosol] + 2 Phosphate [periplasm] | several | - | k141_79_8 | -
Fatty-acid--CoA ligase (butanoate transport via vectoral Co-A coupling) | ATP [cytosol] + Butyrate (n-C4:0) [periplasm] + CoA [cytosol] + H+ [periplasm] => AMP [cytosol] + Butanoyl-CoA [cytosol] + H+ [cytosol] + Diphosphate [cytosol] | several | - | k141_51_99 | -
Fatty-acid--CoA ligase (isovalerate transport via vectoral Co-A coupling) | 3-Methylbutanoic acid [periplasm] + ATP [cytosol] + CoA [cytosol] + H+ [periplasm] => AMP [cytosol] + H+ [cytosol] + Isovaleryl-CoA [cytosol] + Diphosphate [cytosol] | several | - | k141_51_99 | -
Fatty-acid--CoA ligase (pentanoate / valerate transport via vectoral Co-A coupling) | ATP [cytosol] + CoA [cytosol] + H+ [periplasm] + Pentanoate [periplasm] => AMP [cytosol] + H+ [cytosol] + Diphosphate [cytosol] + Pentanoyl-CoA [cytosol] | several | - | k141_149_96 or k141_51_99 or k141_91_14 | -
FAD transporter, periplasm | FAD [cytosol] => FAD [periplasm] | several | - | k141_32_78 | -
Formaldehyde transport via diffusion (periplasm) | Formaldehyde [periplasm] <=> Formaldehyde [cytosol] | several | - | none (spontaneous) | -
Iron (III) transport via ABC system (GTP) (periplasm) | Iron (Fe3+) [periplasm] + GTP [cytosol] + H2O [cytosol] => Iron (Fe3+) [cytosol] + GDP [cytosol] + H+ [cytosol] + Phosphate [cytosol] | several | - | k141_53_80 | -
Enterochelin transport2 via ABC system periplasm | ATP [cytosol] + Enterochelin [cytosol] + H2O [cytosol] => ADP [cytosol] + Enterochelin [periplasm] + H+ [cytosol] + Phosphate [cytosol] | several | - | k141_121_51 or k141_99_20 | -
Enterochelin transport (secretion) | Enterochelin [cytosol] + H+ [periplasm] => Enterochelin [periplasm] + H+ [cytosol] | several | - | k141_137_35 | -
FMN transporter, periplasm | FMN C17H19N4O9P [cytosol] => FMN C17H19N4O9P [periplasm] | several | - | k141_32_78 | -
Formamide transport | Formamide [cytosol] <=> Formamide [periplasm] | several | - | - | -
D-fructuronate transport via proton symport, reversible (periplasm) | D-Fructuronate [periplasm] + H+ [periplasm] => D-Fructuronate [cytosol] + H+ [cytosol] | several | - | k141_24_106 | -
L-fucose transport via proton symport (periplasm) | L-Fucose [periplasm] + H+ [periplasm] => L-Fucose [cytosol] + H+ [cytosol] | several | - | k141_153_143 | -
Fumarate transport via proton symport (2 H) (periplasm) | Fumarate [periplasm] + 2 H+ [periplasm] => Fumarate [cytosol] + 2 H+ [cytosol] | several | - | k141_123_70 | -
Fumarate transport via proton symport (3 H) (periplasm) | Fumarate [periplasm] + 3 H+ [periplasm] => Fumarate [cytosol] + 3 H+ [cytosol] | several | - | k141_107_18 or k141_137_64 or k141_24_243 | -
Sn-glycerol-3-phosphocholine transport via ABC system (periplasm) | ATP [cytosol] + Sn-Glycero-3-phosphocholine [periplasm] + H2O [cytosol] => ADP [cytosol] + Sn-Glycero-3-phosphocholine [cytosol] + H+ [cytosol] + Phosphate [cytosol] | several | - | k141_53_31 and k141_53_32 and k141_53_33 and k141_53_34 | -
Sn-glycerol-3-phosphoethanolamine transport via ABC system (periplasm) | ATP [cytosol] + Sn-Glycero-3-phosphoethanolamine [periplasm] + H2O [cytosol] => ADP [cytosol] + Sn-Glycero-3-phosphoethanolamine [cytosol] + H+ [cytosol] + Phosphate [cytosol] | several | - | k141_53_31 and k141_53_32 and k141_53_33 and k141_53_34 | -
Sn-glycerol-3-phosphoglycerol transport via ABC system (periplasm) | ATP [cytosol] + Glycerophosphoglycerol [periplasm] + H2O [cytosol] => ADP [cytosol] + Glycerophosphoglycerol [cytosol] + H+ [cytosol] + Phosphate [cytosol] | several | - | k141_53_31 and k141_53_32 and k141_53_33 and k141_53_34 | -
Sn-glycerol-3-phosphoethanolamine transport via ABC system (periplasm) | ATP [cytosol] + Sn-Glycero-3-phospho-1-inositol [periplasm] + H2O [cytosol] => ADP [cytosol] + Sn-Glycero-3-phospho-1-inositol [cytosol] + H+ [cytosol] + Phosphate [cytosol] | several | - | k141_53_31 and k141_53_32 and k141_53_33 and k141_53_34 | -
Sn-glycerol-3-phosphoserine transport via ABC system (periplasm) | ATP [cytosol] + Glycerophosphoserine [periplasm] + H2O [cytosol] => ADP [cytosol] + Glycerophosphoserine [cytosol] + H+ [cytosol] + Phosphate [cytosol] | several | - | k141_53_31 and k141_53_32 and k141_53_33 and k141_53_34 | -
Glucose-6-phosphate transport via phosphate antiport (periplasm) | D-Glucose 6-phosphate [periplasm] + 2 Phosphate [cytosol] => D-Glucose 6-phosphate [cytosol] + 2 Phosphate [periplasm] | several | - | k141_79_8 | -
L-galactonate transport via proton symport (periplasm) | L-Galactonate [periplasm] + H+ [periplasm] => L-Galactonate [cytosol] + H+ [cytosol] | several | - | k141_24_61 | -
D-galactonate transport via proton symport (periplasm) | D-Galactonate [periplasm] + H+ [periplasm] => D-Galactonate [cytosol] + H+ [cytosol] | several | - | k141_79_34 | -
D-galactarte transport via proton symport, reversible (periplasm) | D-Galactarate [periplasm] + H+ [periplasm] => D-Galactarate [cytosol] + H+ [cytosol] | several | - | k141_153_131 or k141_23_5 or k141_33_158 or k141_79_34 | -
D-galacturonate transport via proton symport, reversible (periplasm) | D-Galacturonate [periplasm] + H+ [periplasm] => D-Galacturonate [cytosol] + H+ [cytosol] | several | - | k141_33_123 or (k141_146_13 and k141_146_15) | -
D-galactose transport via ABC system (periplasm) | ATP [cytosol] + D-Galactose [periplasm] + H2O [cytosol] => ADP [cytosol] + D-Galactose [cytosol] + H+ [cytosol] + Phosphate [cytosol] | several | 3.6.3.17 | (k141_109_100 and k141_109_101 and k141_109_99) or (k141_24_155 and k141_24_156 and k141_24_158) or (k141_24_155 and k141_24_156 and k141_24_157 and k141_24_158) | -
D-galactose transport in via proton symport (periplasm) | D-Galactose [periplasm] + H+ [periplasm] => D-Galactose [cytosol] + H+ [cytosol] | several | - | k141_146_28 | -
D-Glucosamine 6-phosphate transport via phosphate antiport (periplasm) | D-Glucosamine 6-phosphate [periplasm] + 2 Phosphate [cytosol] => D-Glucosamine 6-phosphate [cytosol] + 2 Phosphate [periplasm] | several | - | k141_79_8 | -
D-gluconate transport via proton symport, reversible (periplasm) | D-Gluconate [periplasm] + H+ [periplasm] => D-Gluconate [cytosol] + H+ [cytosol] | several | - | k141_24_106 or k141_53_46 or k141_53_73 | -
D-glucarate transport via proton symport, reversible (periplasm) | D-Glucarate [periplasm] + H+ [periplasm] => D-Glucarate [cytosol] + H+ [cytosol] | several | - | k141_153_131 or k141_23_5 or k141_33_158 or k141_79_34 | -
D-glucuronate transport via proton symport, reversible (periplasm) | D-Glucuronate [periplasm] + H+ [periplasm] => D-Glucuronate [cytosol] + H+ [cytosol] | several | - | k141_33_123 or k141_74_61 or (k141_146_13 and k141_146_15) | -

Subsystem: Transport, Inner Membrane